Sphingolipid metabolism in Lactiplantibacillus pentosus
Subsystem of Lactobacillus pentosus strain SLC13 (Tjmoutinho/Lactobacillus), a genome-scale metabolic model of Lactiplantibacillus pentosus. It holds 5 reactions and 6 genes.
The model file names no subsystems; reactions are grouped by the subsystem or pathway that their identifiers have in BiGG, VMH, KEGG or MetaCyc, so a group may be only a fragment of its pathway.

- H2O + LacCer <=> Galactose + Glucocerebroside in the cytosol. beta-D-Galactosyl-1,4-beta-D-glucosylceramide galactohydrolase (EC 3.2.1.23), encoded by 1589_._15_._peg_._1816 or 1589_._15_._peg_._1910 or 1589_._15_._peg_._1933.
- H2O + Digalactosylceramide <=> Galactose + Cerebroside in the cytosol. Digalactosylceramide galactohydrolase (EC 3.2.1.22), encoded by 1589_._15_._peg_._2223.
- H2O + LacCer <=> beta D-Galactose + Glucocerebroside in the cytosol. beta-D-Galactosyl-1,4-beta-D-glucosylceramide galactohydrolase (EC 3.2.1.23), encoded by 1589_._15_._peg_._1816 or 1589_._15_._peg_._1910 or 1589_._15_._peg_._1933.
- H2O + Sphingomyelin <=> H+ + Ceramide + Phosphocholine in the cytosol. Sphingomyelin cholinephosphohydrolase (EC 3.1.4.12), encoded by 1589_._15_._peg_._2002.
- CDPcholine + Sphingoid <=> CMP + H+ + Sphingosyl-phosphocholine in the cytosol. CDPcholine:sphingosine cholinephosphotransferase (EC 2.7.8.10), encoded by 1589_._15_._peg_._10.